Cobalamin transport and metabolism - Corynebacterium ulcerans 0102
KEGG pathway cue04980
Organism: Corynebacterium ulcerans 0102 (Prokaryotes > Bacteria > Actinomycetota > Corynebacterium)
The steps and any description are KEGG's general ones. This genome's genes are matched to them by orthology.
Class: Organismal Systems > Digestive system

Interactions and regulation (reference wiring, genes placed by orthology)
Key: -> activation, -| inhibition, => induced expression, =| repressed expression, --- binding, -+- dissociation, ..> indirect effect, -/- lost interaction, ... state change.
CULC0102_1913 [MMAB] -> Cob(II)alamin (binding/association)
Cobamide coenzyme -> mutB/mutA

Genes
metH (CULC0102_1231): 5-methyltetrahydrofolate--homocysteinemethyltransferase [K00548; EC 2.1.1.13]
CULC0102_1913: hypothetical protein [K00798; EC 2.5.1.17]
mutB (CULC0102_1248): methylmalonyl-CoA mutase large subunit [K01847; EC 5.4.99.2]
mutA (CULC0102_1249): methylmalonyl-CoA mutase small subunit [K01847; EC 5.4.99.2]
